# Metabolic pathways - Eurypyga helias (sunbittern) (part 6 of 10)
KEGG pathway ehs01100
Organism: Eurypyga helias (sunbittern) (Eukaryotes > Animals > Birds > other Neoaves)
Derived from the reference map by orthology, which does not show that the pathway is active here.

## Further reactions
  Retinoate <=> all-trans-4-Hydroxyretinoic acid. Retinoate + [Reduced NADPH---hemoprotein reductase] + Oxygen <=> all-trans-4-Hydroxyretinoic acid + [Oxidized NADPH---hemoprotein reductase] + H2O (R08392, EC 1.14.14.1, 1.14.14.-). Catalysed by cytochrome P450 family 2 subfamily C: 104504230, 104516609; cytochrome P450 family 2 subfamily W1: 104511343; cytochrome P450 family 3 subfamily A: 104510560, 104510695; cytochrome P450 family 26 subfamily A: 104513729; cytochrome P450 family 26 subfamily B: 104507933.
  Retinal <=> Retinoate. Retinal + Oxygen + H2O <=> Retinoate + Hydrogen peroxide (R02125, EC 1.2.3.1). Catalysed by aldehyde oxidase: AOX1 (104505946).
  Retinol <=> Retinal. Retinol + NADP+ <=> Retinal + NADPH + H+ (R08379, EC 1.1.1.300, 1.1.1.-). Catalysed by short-chain dehydrogenase/reductase 3: DHRS3 (104506231); retinol dehydrogenase 8: RDH8 (104513896); retinol dehydrogenase 10: RDH10 (104511046); retinol dehydrogenase 12: 104506806.
  CoA <=> Acyl-carrier protein. CoA + Apo-[acyl-carrier protein] <=> Adenosine 3',5'-bisphosphate + Acyl-carrier protein (R01625, EC 2.7.8.-). Catalysed by 4'-phosphopantetheinyl transferase: AASDHPPT (104515326).
  Pantetheine 4'-phosphate <=> Dephospho-CoA. Dephospho-CoA + H2O <=> Pantetheine 4'-phosphate + AMP (R03036, EC 3.6.1.9). Catalysed by ectonucleotide pyrophosphatase/phosphodiesterase family member 1/3: ENPP1 (104503535), ENPP3 (104507282).
  Acetyl-CoA <=> Malonyl-CoA. Malonyl-CoA <=> Acetyl-CoA + CO2 (R00233, EC 4.1.1.9). Catalysed by malonyl-CoA decarboxylase: MLYCD (104516734).
  Malonyl-CoA <=> Very-long-chain 3-oxoacyl-CoA. Very-long-chain acyl-CoA + Malonyl-CoA <=> Very-long-chain 3-oxoacyl-CoA + CO2 + CoA (R10825, EC 2.3.1.199). Catalysed by elongation of very long chain fatty acids protein 6: 104516803; elongation of very long chain fatty acids protein 2: ELOVL2 (104504637); elongation of very long chain fatty acids protein 5: ELOVL5 (104514699); elongation of very long chain fatty acids protein 1: ELOVL1 (104513659); elongation of very long chain fatty acids protein 4: 104504063; elongation of very long chain fatty acids protein 7: ELOVL7 (104508230).
  Acetoacetyl-CoA <=> Acetoacetate. Succinyl-CoA + Acetoacetate <=> Succinate + Acetoacetyl-CoA (R00410, EC 2.8.3.5). Catalysed by 3-oxoacid CoA-transferase: OXCT1 (104508415).
  Acetoacetyl-CoA <=> Acetoacetate. ATP + Acetoacetate + CoA <=> AMP + Diphosphate + Acetoacetyl-CoA (R01357, EC 6.2.1.16). Catalysed by acetoacetyl-CoA synthetase: AACS (104513372).
  Cholesterol <=> Cholesterol sulfate. Cholesterol + Sulfate <=> Cholesterol sulfate + H2O (R08941, EC 3.1.6.2). Catalysed by steryl-sulfatase: STS (104516970).
  Cholesterol <=> 7-Dehydrocholesterol. Cholesterol + Oxygen + NADH + H+ <=> 7-Dehydrocholesterol + NAD+ + 2 H2O (R11007, EC 1.14.19.21). Catalysed by cholesterol 7-desaturase: 104505667.
  Cholesterol <=> 7-Dehydrocholesterol. Cholesterol + Oxygen + NADPH + H+ <=> 7-Dehydrocholesterol + NADP+ + 2 H2O (R11008, EC 1.14.19.21). Catalysed by cholesterol 7-desaturase: 104505667.
  3alpha,7alpha-Dihydroxy-5beta-cholestane <=> 3alpha,7alpha,12alpha-Trihydroxy-5beta-cholestane. 3alpha,7alpha-Dihydroxy-5beta-cholestane + [Reduced NADPH---hemoprotein reductase] + Oxygen <=> 3alpha,7alpha,12alpha-Trihydroxy-5beta-cholestane + [Oxidized NADPH---hemoprotein reductase] + H2O (R07204, EC 1.14.14.139). Catalysed by sterol 12-alpha-hydroxylase: 104515298.
  Episterol <=> 5,7,24(28)-Ergostatrienol. Episterol + 2 Ferrocytochrome b5 + Oxygen + 2 H+ <=> 5,7,24(28)-Ergostatrienol + 2 Ferricytochrome b5 + 2 H2O (R07505). Catalysed by Delta7-sterol 5-desaturase: SC5D.
  24-Methylenecholesterol <=> 24-epi-Campesterol. 24-Methylenecholesterol + NADPH + H+ <=> 24-epi-Campesterol + NADP+ (R11096, EC 1.3.1.-). Catalysed by Delta24-sterol reductase: DHCR24.
  Carnosine <=> beta-Alanyl-N(pi)-methyl-L-histidine. S-Adenosyl-L-methionine + Carnosine <=> S-Adenosyl-L-homocysteine + beta-Alanyl-N(pi)-methyl-L-histidine (R02144, EC 2.1.1.22). Catalysed by carnosine N-methyltransferase: CARNMT1 (104514054); carnosine N-methyltransferase: 104507823.
  beta-Alanine <=> Carnosine. Carnosine + H2O <=> beta-Alanine + L-Histidine (R01166, EC 3.4.13.18, 3.4.13.20). Catalysed by beta-Ala-His dipeptidase: CNDP1 (104502793); cytosolic nonspecific dipeptidase: CNDP2 (104503949).
  beta-Alanine + N(pi)-Methyl-L-histidine <=> beta-Alanyl-N(pi)-methyl-L-histidine. beta-Alanyl-N(pi)-methyl-L-histidine + H2O <=> beta-Alanine + N(pi)-Methyl-L-histidine (R03288, EC 3.4.13.20). Catalysed by beta-Ala-His dipeptidase: CNDP1.
  3-Oxopropanoate <=> beta-Alanine. beta-Alanine + 2-Oxoglutarate <=> 3-Oxopropanoate + L-Glutamate (R00908, EC 2.6.1.19). Catalysed by 4-aminobutyrate aminotransferase / (S)-3-amino-2-methylpropionate transaminase: ABAT.
  Propanoyl-CoA <=> (S)-Methylmalonyl-CoA. (S)-Methylmalonyl-CoA <=> Propanoyl-CoA + CO2 (R00923, EC 4.1.1.-). Catalysed by ethylmalonyl-CoA/methylmalonyl-CoA decarboxylase: ECHDC1 (104508873).
  Methylmalonate <=> (R)-Methylmalonyl-CoA. Methylmalonate + CoA + ATP <=> (R)-Methylmalonyl-CoA + AMP + Diphosphate (R03383, EC 6.2.1.-). Catalysed by malonyl-CoA/methylmalonyl-CoA synthetase: ACSF3 (104509138).
  Propanoyl-CoA <=> 2-Methylacetoacetyl-CoA. Propanoyl-CoA + Acetyl-CoA <=> CoA + 2-Methylacetoacetyl-CoA (R00927, EC 2.3.1.16). Catalysed by acetyl-CoA acyltransferase 2: ACAA2; acetyl-CoA acyltransferase: HADHB; acetyl-CoA acyltransferase 1: ACAA1.
  Propanoyl-CoA <=> Enzyme N6-(S-propyldihydrolipoyl)lysine. Propanoyl-CoA + Enzyme N6-(dihydrolipoyl)lysine <=> CoA + Enzyme N6-(S-propyldihydrolipoyl)lysine (R10998, EC 2.3.1.168). Catalysed by 2-oxoisovalerate dehydrogenase E2 component (dihydrolipoyl transacylase): DBT.
  L-Glutamate <=> L-Glutamine. L-Glutamine + H2O <=> L-Glutamate + Ammonia (R00256, EC 3.5.1.2). Catalysed by glutaminase: 104508310.
  2-Oxoglutaramate <=> 2-Oxoglutarate. 2-Oxoglutaramate + H2O <=> 2-Oxoglutarate + Ammonia (R00269, EC 3.5.1.3). Catalysed by omega-amidase: NIT2 (104509808).
  L-Glutamate <=> (S)-1-Pyrroline-5-carboxylate. (S)-1-Pyrroline-5-carboxylate + NAD+ + 2 H2O <=> L-Glutamate + NADH + H+ (R00707, EC 1.2.1.88). Catalysed by 1-pyrroline-5-carboxylate dehydrogenase: ALDH4A1.
  2-Oxoglutarate <=> L-Glutamate. L-Glutamate + NAD+ + H2O <=> 2-Oxoglutarate + Ammonia + NADH + H+ (R00243, EC 1.4.1.3). Catalysed by glutamate dehydrogenase (NAD(P)+): 104503453, 104508042.
  Glycine + 2-Oxoglutarate <=> Glyoxylate + L-Glutamate. Glycine + H2O + Oxygen <=> Glyoxylate + Ammonia + Hydrogen peroxide (R00366, EC 1.4.3.3). Catalysed by D-amino-acid oxidase: DAO (104507095).
  Glyoxylate <=> Glycolate. Glycolate + NADP+ <=> Glyoxylate + NADPH + H+ (R00465, EC 1.1.1.79). Catalysed by glyoxylate/hydroxypyruvate reductase: 104516915.
  Glyoxylate <=> (4R)-4-Hydroxy-2-oxoglutarate. (4R)-4-Hydroxy-2-oxoglutarate <=> Pyruvate + Glyoxylate (R00471, EC 4.1.3.16). Catalysed by 4-hydroxy-2-oxoglutarate aldolase: HOGA1 (104511181).
  (4R)-4-Hydroxy-2-oxoglutarate <=> L-erythro-4-Hydroxyglutamate. L-erythro-4-Hydroxyglutamate + 2-Oxoglutarate <=> (4R)-4-Hydroxy-2-oxoglutarate + L-Glutamate (R05052, EC 2.6.1.1). Catalysed by aspartate aminotransferase, cytoplasmic: GOT1; aspartate aminotransferase, mitochondrial: GOT2.
  L-erythro-4-Hydroxyglutamate <=> L-1-Pyrroline-3-hydroxy-5-carboxylate. L-1-Pyrroline-3-hydroxy-5-carboxylate + NAD+ + 2 H2O <=> L-erythro-4-Hydroxyglutamate + NADH + H+ (R04444, EC 1.2.1.88). Catalysed by 1-pyrroline-5-carboxylate dehydrogenase: ALDH4A1.
  L-erythro-4-Hydroxyglutamate <=> L-1-Pyrroline-3-hydroxy-5-carboxylate. L-1-Pyrroline-3-hydroxy-5-carboxylate + NADP+ + 2 H2O <=> L-erythro-4-Hydroxyglutamate + NADPH + H+ (R04445, EC 1.2.1.88). Catalysed by 1-pyrroline-5-carboxylate dehydrogenase: ALDH4A1.
  L-erythro-4-Hydroxyglutamate <=> L-4-Hydroxyglutamate semialdehyde. L-erythro-4-Hydroxyglutamate + NADH + H+ <=> L-4-Hydroxyglutamate semialdehyde + NAD+ + H2O (R05051, EC 1.2.1.88). Catalysed by 1-pyrroline-5-carboxylate dehydrogenase: ALDH4A1.
  L-Serine + Glyoxylate <=> Glycine + Hydroxypyruvate. L-Serine + Pyruvate <=> Hydroxypyruvate + L-Alanine (R00585, EC 2.6.1.51). Catalysed by alanine-glyoxylate transaminase / serine-glyoxylate transaminase / serine-pyruvate transaminase: AGXT.
  Pyridoxine <=> Pyridoxine phosphate. ATP + Pyridoxine <=> ADP + Pyridoxine phosphate (R01909, EC 2.7.1.35). Catalysed by pyridoxine kinase: PDXK (104503368).
  Pyridoxine <=> Pyridoxine phosphate. Pyridoxine + Orthophosphate <=> Pyridoxine phosphate + H2O (R01911, EC 3.1.3.74). Catalysed by pyridoxal phosphate phosphatase PHOSPHO2: PHOSPHO2 (104502519).
  Hydroxypyruvate <=> 2-Hydroxy-3-oxopropanoate (R01394, EC 5.3.1.22). Catalysed by hydroxypyruvate isomerase: HYI (104504091).
  Glycine <=> L-2-Amino-3-oxobutanoic acid. Acetyl-CoA + Glycine <=> CoA + L-2-Amino-3-oxobutanoic acid (R00371, EC 2.3.1.29). Catalysed by glycine C-acetyltransferase: GCAT (104514435).
  L-Threonine <=> L-2-Amino-3-oxobutanoic acid. L-Threonine + NAD+ <=> L-2-Amino-3-oxobutanoic acid + NADH + H+ (R01465, EC 1.1.1.103). Catalysed by threonine 3-dehydrogenase: 104515715.
  L-Aspartate <=> N-Acetyl-L-aspartate. N-Acetyl-L-aspartate + H2O <=> Acetate + L-Aspartate (R00488, EC 3.5.1.15). Catalysed by aspartoacylase: ASPA (104512071).
  D-Aspartate <=> Oxaloacetate. D-Aspartate + H2O + Oxygen <=> Oxaloacetate + Ammonia + Hydrogen peroxide (R00359, EC 1.4.3.1). Catalysed by D-aspartate oxidase: DDO (104503187).
  Acetate <=> Acetyl adenylate. ATP + Acetate <=> Diphosphate + Acetyl adenylate (R00316, EC 6.2.1.1). Catalysed by acetyl-CoA synthetase: ACSS1, ACSS2, 104515560.
  Acetyl adenylate <=> Acetyl-CoA. Acetyl adenylate + CoA <=> AMP + Acetyl-CoA (R00236, EC 6.2.1.1). Catalysed by acetyl-CoA synthetase: ACSS1, ACSS2, 104515560.
  Acetaldehyde <=> Acetate. Acetaldehyde + NAD+ + H2O <=> Acetate + NADH + H+ (R00710, EC 1.2.1.3). Catalysed by aldehyde dehydrogenase (NAD+): ALDH2; aldehyde dehydrogenase family 9 member A1: ALDH9A1; aldehyde dehydrogenase family 7 member A1: ALDH7A1.
  Acetaldehyde <=> Acetate. Acetaldehyde + NADP+ + H2O <=> Acetate + NADPH + H+ (R00711, EC 1.2.1.5). Catalysed by aldehyde dehydrogenase (NAD(P)+): 104509575.
  Acetyl phosphate <=> Acetate. Acetyl phosphate + H2O <=> Acetate + Orthophosphate (R00317, EC 3.6.1.7). Catalysed by acylphosphatase: ACYP1 (104503553), ACYP2 (104517002).
  Pyruvate <=> Acetyl-CoA. Pyruvate + CoA + NAD+ <=> Acetyl-CoA + CO2 + NADH + H+ (R00209, EC 1.2.1.104). Catalysed by pyruvate dehydrogenase E1 component subunit alpha: PDHA1 (104507422); pyruvate dehydrogenase E1 component subunit beta: PDHB (104503911); dihydrolipoyl dehydrogenase: DLD; pyruvate dehydrogenase E2 component (dihydrolipoyllysine-residue acetyltransferase): DLAT (104508229).
  Pyruvate <=> (S)-Lactate. (S)-Lactate + NAD+ <=> Pyruvate + NADH + H+ (R00703, EC 1.1.1.27). Catalysed by L-lactate dehydrogenase: 104504551, LDHB (104504611).
  Pyruvate <=> L-Cysteine. L-Cysteine + H2O <=> Hydrogen sulfide + Pyruvate + Ammonia (R00782, EC 4.4.1.1, 4.4.1.13). Catalysed by kynurenine---oxoglutarate transaminase / cysteine-S-conjugate beta-lyase / glutamine---phenylpyruvate transaminase: KYAT3, KYAT1; cystathionine gamma-lyase: CTH.
  L-Cystine <=> Thiocysteine. L-Cystine + H2O <=> Pyruvate + Ammonia + Thiocysteine (R02408, EC 4.4.1.1, 4.4.1.13). Catalysed by kynurenine---oxoglutarate transaminase / cysteine-S-conjugate beta-lyase / glutamine---phenylpyruvate transaminase: KYAT3, KYAT1; cystathionine gamma-lyase: CTH.
  L-Cysteate <=> 3-Sulfopyruvate. L-Cysteate + 2-Oxoglutarate <=> 3-Sulfopyruvate + L-Glutamate (R02433, EC 2.6.1.1). Catalysed by aspartate aminotransferase, cytoplasmic: GOT1; aspartate aminotransferase, mitochondrial: GOT2.
  Pyruvate <=> Mercaptopyruvate. Mercaptopyruvate + Thioredoxin <=> Hydrogen sulfide + Pyruvate + Thioredoxin disulfide (R03105, EC 2.8.1.2). Catalysed by thiosulfate/3-mercaptopyruvate sulfurtransferase: 104504456, 104506762.
  Mercaptopyruvate <=> L-Cysteine. L-Cysteine + 2-Oxoglutarate <=> Mercaptopyruvate + L-Glutamate (R00895, EC 2.6.1.3). Catalysed by cysteine transaminase: CISD1 (104509520).
  3-Sulfinylpyruvate <=> 3-Sulfino-L-alanine. 3-Sulfino-L-alanine + 2-Oxoglutarate <=> 3-Sulfinylpyruvate + L-Glutamate (R02619, EC 2.6.1.1). Catalysed by aspartate aminotransferase, cytoplasmic: GOT1; aspartate aminotransferase, mitochondrial: GOT2.
  3-Sulfino-L-alanine <=> Hypotaurine. 3-Sulfino-L-alanine <=> Hypotaurine + CO2 (R02466, EC 4.1.1.15, 4.1.1.29). Catalysed by glutamate decarboxylase: GAD1, 104514094; sulfinoalanine decarboxylase / aspartate 1-decarboxylase: GADL1.
  Taurine <=> L-Cysteate. L-Cysteate <=> Taurine + CO2 (R01682, EC 4.1.1.15, 4.1.1.29). Catalysed by glutamate decarboxylase: GAD1, 104514094; sulfinoalanine decarboxylase / aspartate 1-decarboxylase: GADL1.
  Hypotaurine <=> Taurine. Hypotaurine + NADPH + H+ + Oxygen <=> Taurine + NADP+ + H2O (R12959, EC 1.8.1.-). Catalysed by dimethylaniline monooxygenase (N-oxide forming) / hypotaurine monooxygenase: 104514113, 104514961, FMO4 (104514962), 104514963.
  Mercaptopyruvate <=> L-Cysteine. L-Cysteine + 2-Oxoglutarate <=> Mercaptopyruvate + Glutamate (R00896, EC 2.6.1.1). Catalysed by aspartate aminotransferase, cytoplasmic: GOT1; aspartate aminotransferase, mitochondrial: GOT2.
  Phosphoenolpyruvate <=> Pyruvate. Nucleoside triphosphate + Pyruvate <=> NDP + Phosphoenolpyruvate (R02320, EC 2.7.1.40). Catalysed by pyruvate kinase: 104516144.
  Oxaloacetate <=> L-Aspartate. L-Aspartate + H2O + Oxygen <=> Oxaloacetate + Ammonia + Hydrogen peroxide (R00357, EC 1.4.3.2). Catalysed by L-amino-acid oxidase: IL4I1.
  2-Oxoglutarate <=> Succinyl-CoA. 2-Oxoglutarate + CoA + NAD+ <=> Succinyl-CoA + CO2 + NADH + H+ (R08549, EC 1.2.1.105). Catalysed by 2-oxoglutarate dehydrogenase E1 component: 104509800, OGDHL; dihydrolipoyl dehydrogenase: DLD; 2-oxoglutarate dehydrogenase E2 component (dihydrolipoamide succinyltransferase): DLST.
  D-Glutamate <=> D-Glutamine. D-Glutamine + H2O <=> D-Glutamate + Ammonia (R01579, EC 3.5.1.2). Catalysed by glutaminase: 104508310.
  D-Glutamate <=> 5-Oxo-D-proline. D-Glutamate <=> 5-Oxo-D-proline + H2O (R01583, EC 4.2.1.48). Catalysed by D-glutamate cyclase: DGLUCY (104503047).
  trans,trans-Farnesyl diphosphate <=> Squalene. 2 trans,trans-Farnesyl diphosphate + NADPH + H+ <=> Squalene + 2 Diphosphate + NADP+ (R06223, EC 2.5.1.21). Catalysed by farnesyl-diphosphate farnesyltransferase: FDFT1.
  Lanosterol <=> 4,4-Dimethyl-5alpha-cholesta-8,14,24-trien-3beta-ol. Lanosterol + 6 Reduced ferredoxin + 6 H+ + 3 Oxygen <=> 4,4-Dimethyl-5alpha-cholesta-8,14,24-trien-3beta-ol + Formate + 6 Oxidized ferredoxin + 4 H2O (R12323, EC 1.14.15.36). Catalysed by sterol 14alpha-demethylase: 104507543.
  Desmosterol <=> Cholesterol. Cholesterol + NADP+ <=> Desmosterol + H+ + NADPH (R01457, EC 1.3.1.72). Catalysed by Delta24-sterol reductase: DHCR24.
  7-Dehydrodesmosterol <=> 7-Dehydrocholesterol. 7-Dehydrodesmosterol + NADPH + H+ <=> 7-Dehydrocholesterol + NADP+ (R07507, EC 1.3.1.72). Catalysed by Delta24-sterol reductase: DHCR24.
  Lathosterol <=> 5alpha-Cholesta-7,24-dien-3beta-ol. Lathosterol + NADP+ <=> 5alpha-Cholesta-7,24-dien-3beta-ol + NADPH + H+ (R05703, EC 1.3.1.72). Catalysed by Delta24-sterol reductase: DHCR24.
  2-Methylpropanoyl-CoA <=> 2-Methylprop-2-enoyl-CoA. 2-Methylpropanoyl-CoA + Acceptor <=> 2-Methylprop-2-enoyl-CoA + Reduced acceptor (R02661, EC 1.3.8.1, 1.3.8.5, 1.3.8.7, 1.3.99.-). Catalysed by butyryl-CoA dehydrogenase: 104514991; acyl-CoA dehydrogenase: ACADM; short-chain 2-methylacyl-CoA dehydrogenase: ACADSB; isobutyryl-CoA dehydrogenase: ACAD8 (104503377).
  2-Methylprop-2-enoyl-CoA <=> (S)-3-Hydroxyisobutyryl-CoA. 2-Methylprop-2-enoyl-CoA + H2O <=> (S)-3-Hydroxyisobutyryl-CoA (R04224, EC 4.2.1.17). Catalysed by enoyl-CoA hydratase / 3-hydroxyacyl-CoA dehydrogenase / 3,2-trans-enoyl-CoA isomerase: EHHADH.
  (S)-3-Hydroxyisobutyryl-CoA <=> (S)-3-Hydroxyisobutyrate. (S)-3-Hydroxyisobutyryl-CoA + H2O <=> CoA + (S)-3-Hydroxyisobutyrate (R05064, EC 3.1.2.4). Catalysed by 3-hydroxyisobutyryl-CoA hydrolase: HIBCH.
  (S)-3-Hydroxyisobutyrate <=> (S)-Methylmalonate semialdehyde. (S)-3-Hydroxyisobutyrate + NAD+ <=> (S)-Methylmalonate semialdehyde + NADH + H+ (R05066, EC 1.1.1.31). Catalysed by 3-hydroxyisobutyrate dehydrogenase: HIBADH (104508187).
  (S)-Methylmalonate semialdehyde <=> Propanoyl-CoA. (S)-Methylmalonate semialdehyde + CoA + NAD+ <=> Propanoyl-CoA + CO2 + NADH + H+ (R00935, EC 1.2.1.27). Catalysed by malonate-semialdehyde dehydrogenase (acetylating) / methylmalonate-semialdehyde dehydrogenase: ALDH6A1.
  (S)-Methylmalonate semialdehyde <=> Methylmalonate. (S)-Methylmalonate semialdehyde + NAD+ + H2O <=> Methylmalonate + NADH + H+ (R03869, EC 1.2.1.3). Catalysed by aldehyde dehydrogenase (NAD+): ALDH2; aldehyde dehydrogenase family 9 member A1: ALDH9A1; aldehyde dehydrogenase family 7 member A1: ALDH7A1.
  (S)-Methylmalonate semialdehyde <=> Methylmalonate. Methylmalonate + Hydrogen peroxide <=> (S)-Methylmalonate semialdehyde + Oxygen + H2O (R03871, EC 1.2.3.1). Catalysed by aldehyde oxidase: AOX1.
  (S)-Methylmalonate semialdehyde <=> L-3-Aminoisobutanoate. L-3-Aminoisobutanoate + 2-Oxoglutarate <=> (S)-Methylmalonate semialdehyde + L-Glutamate (R04188, EC 2.6.1.22). Catalysed by 4-aminobutyrate aminotransferase / (S)-3-amino-2-methylpropionate transaminase: ABAT.
  2-Methylpropanoyl-CoA <=> [Dihydrolipoyllysine-residue (2-methylpropanoyl)transferase] S-(2-methylpropanoyl)dihydrolipoyllysine. 2-Methylpropanoyl-CoA + Enzyme N6-(dihydrolipoyl)lysine <=> CoA + [Dihydrolipoyllysine-residue (2-methylpropanoyl)transferase] S-(2-methylpropanoyl)dihydrolipoyllysine (R02662, EC 2.3.1.168). Catalysed by 2-oxoisovalerate dehydrogenase E2 component (dihydrolipoyl transacylase): DBT.
  (9Z,12Z,15Z)-Octadecatrienoic acid <=> Phosphatidylcholine. Phosphatidylcholine + H2O <=> 1-Acyl-sn-glycero-3-phosphocholine + (9Z,12Z,15Z)-Octadecatrienoic acid (R07859, EC 3.1.1.4). Catalysed by secretory phospholipase A2: PLA2G1B (104504666), 104504801, 104505489, 104505544, PLA2G12B (104509978), 104513009, PLA2G12A (104514703); cytosolic phospholipase A2: PLA2G4F (104503101), PLA2G4B (104503772), 104512214, PLA2G4A (104514984), 104515571, 104515572, 104515573, 104515574, 104515575; calcium-independent phospholipase A2: PLA2G6 (104517289).
  Phosphatidylcholine <=> Phosphatidate. Phosphatidylcholine + H2O <=> Phosphatidate + Choline (R01310, EC 3.1.4.4). Catalysed by phospholipase D1/2: PLD1 (104509883); phospholipase D3/4: PLD4 (104516046).
  Phosphatidylcholine <=> Phosphatidylserine. Phosphatidylcholine + L-Serine <=> Phosphatidylserine + Choline (R07377). Catalysed by phosphatidylserine synthase 1: PTDSS1 (104504354).
  Phenylpyruvate <=> 2-Hydroxyphenylacetate. Phenylpyruvate + Oxygen <=> 2-Hydroxyphenylacetate + CO2 (R01372, EC 1.13.11.27). Catalysed by 4-hydroxyphenylpyruvate dioxygenase: HPD.
  Phenylpyruvate <=> 2-Hydroxy-3-phenylpropenoate (R01378, EC 5.3.2.1). Catalysed by phenylpyruvate tautomerase: MIF (104510837), 104512677.
  L-Phenylalanine <=> Phenylpyruvate. L-Phenylalanine + H2O + Oxygen <=> Phenylpyruvate + Ammonia + Hydrogen peroxide (R00689, EC 1.4.3.2). Catalysed by L-amino-acid oxidase: IL4I1.
  Phenylacetic acid <=> Phenylacetaldehyde. Phenylacetaldehyde + NAD+ + H2O <=> Phenylacetic acid + NADH + H+ (R02536, EC 1.2.1.5). Catalysed by aldehyde dehydrogenase (NAD(P)+): 104509575.
  Phenylacetic acid <=> Phenylacetaldehyde. Phenylacetaldehyde + NADP+ + H2O <=> Phenylacetic acid + NADPH + H+ (R02537, EC 1.2.1.5). Catalysed by aldehyde dehydrogenase (NAD(P)+): 104509575.
  3-Fumarylpyruvate <=> Fumarate + Pyruvate. 3-Fumarylpyruvate + H2O <=> Fumarate + Pyruvate (R01085, EC 3.7.1.5). Catalysed by acylpyruvate hydrolase: FAHD1 (104507080).
  Gentisate aldehyde <=> 2,5-Dihydroxybenzoate. 2,5-Dihydroxybenzoate + Hydrogen peroxide <=> Gentisate aldehyde + Oxygen + H2O (R02657, EC 1.2.3.1). Catalysed by aldehyde oxidase: AOX1.
  L-Phenylalanine <=> Phenethylamine. L-Phenylalanine <=> Phenethylamine + CO2 (R00699, EC 4.1.1.28). Catalysed by aromatic-L-amino-acid/L-tryptophan decarboxylase: DDC.
  L-Phenylalanine <=> L-Tyrosine. Tetrahydrobiopterin + L-Phenylalanine + Oxygen <=> Dihydrobiopterin + L-Tyrosine + H2O (R01795, EC 1.14.16.1). Catalysed by phenylalanine-4-hydroxylase: PAH (104512646).
  L-Tyrosine + 3,4-Dihydroxy-L-phenylalanine <=> Dopaquinone. 3,4-Dihydroxy-L-phenylalanine + L-Tyrosine + Oxygen <=> Dopaquinone + 3,4-Dihydroxy-L-phenylalanine + H2O (R02078, EC 1.14.18.1). Catalysed by tyrosinase: TYR.
  3-(4-Hydroxyphenyl)pyruvate <=> 2-Hydroxy-3-(4-hydroxyphenyl)propenoate (R03342, EC 5.3.2.1). Catalysed by phenylpyruvate tautomerase: MIF, 104512677.
  4-Hydroxyphenylacetaldehyde <=> 4-Hydroxyphenylacetate. 4-Hydroxyphenylacetaldehyde + NAD+ + H2O <=> 4-Hydroxyphenylacetate + NADH + H+ (R02695, EC 1.2.1.5). Catalysed by aldehyde dehydrogenase (NAD(P)+): 104509575.
  4-Hydroxyphenylacetaldehyde <=> 4-Hydroxyphenylacetate. 4-Hydroxyphenylacetaldehyde + NADP+ + H2O <=> 4-Hydroxyphenylacetate + NADPH + H+ (R02697, EC 1.2.1.5). Catalysed by aldehyde dehydrogenase (NAD(P)+): 104509575.
  4-Coumaryl alcohol <=> p-Hydroxyphenyl lignin (R04007, EC 1.11.1.7). Catalysed by peroxiredoxin 6: PRDX6 (104505186).
  Coniferyl alcohol <=> Guaiacyl lignin (R02596, EC 1.11.1.7). Catalysed by peroxiredoxin 6: PRDX6.
  Sinapyl alcohol <=> Syringyl lignin (R03919, EC 1.11.1.7). Catalysed by peroxiredoxin 6: PRDX6.
  cis-Aconitate <=> Itaconate. cis-Aconitate <=> Itaconate + CO2 (R02243, EC 4.1.1.6). Catalysed by aconitate decarboxylase: ACOD1 (104509264), 104516636.
  Citrate <=> beta-Citryl-L-glutamate. ATP + Citrate + L-Glutamate <=> ADP + Orthophosphate + beta-Citryl-L-glutamate (R10677, EC 6.3.1.17). Catalysed by beta-citrylglutamate/N-acetylaspartylglutamate synthase: RIMKLB (104510567).
  3-Phospho-D-glyceroyl phosphate <=> 2,3-Bisphospho-D-glycerate (R01662, EC 5.4.2.4). Catalysed by bisphosphoglycerate/phosphoglycerate mutase: BPGM.
  2,3-Bisphospho-D-glycerate <=> 3-Phospho-D-glycerate. 2,3-Bisphospho-D-glycerate + Protein histidine <=> 3-Phospho-D-glycerate + Protein N(tau)-phospho-L-histidine (R01516, EC 5.4.2.11). Catalysed by bisphosphoglycerate/phosphoglycerate mutase: BPGM.
  2,3-Bisphospho-D-glycerate <=> 2-Phospho-D-glycerate. 2,3-Bisphospho-D-glycerate + H2O <=> 2-Phospho-D-glycerate + Orthophosphate (R09532, EC 3.1.3.80). Catalysed by multiple inositol-polyphosphate phosphatase / 2,3-bisphosphoglycerate 3-phosphatase: MINPP1 (104515371).
  GTP <=> GMP. GTP + H2O <=> GMP + Diphosphate (R00426, EC 3.6.1.9). Catalysed by ectonucleotide pyrophosphatase/phosphodiesterase family member 1/3: ENPP1, ENPP3.
  GMP <=> GDP. GDP + H2O <=> GMP + Orthophosphate (R00328, EC 3.6.1.5, 3.6.1.6). Catalysed by apyrase: ENTPD8, ENTPD1, ENTPD3, 104514408; ectonucleoside triphosphate diphosphohydrolase 5/6: ENTPD6 (104513227), ENTPD5 (104514504); ectonucleoside triphosphate diphosphohydrolase 4: ENTPD4 (104513918).
  GDP <=> GTP. GTP + H2O <=> GDP + Orthophosphate (R00335, EC 3.6.1.5). Catalysed by apyrase: ENTPD8, ENTPD1, ENTPD3, 104514408.
  GDP <=> GTP. GTP + Pyruvate <=> GDP + Phosphoenolpyruvate (R00430, EC 2.7.1.40). Catalysed by pyruvate kinase: 104516144.
  GTP <=> 3',5'-Cyclic GMP. GTP <=> 3',5'-Cyclic GMP + Diphosphate (R00434, EC 4.6.1.1, 4.6.1.2). Catalysed by adenylate cyclase 1: ADCY1 (104510986); adenylate cyclase 7: ADCY7 (104509139); adenylate cyclase 8: ADCY8 (104512940); adenylate cyclase 9: ADCY9 (104506918); guanylate cyclase soluble subunit alpha: 104509123; guanylate cyclase soluble subunit beta: 104508812, GUCY1B1 (104513190); heat-stable enterotoxin receptor: GUCY2C (104502570); guanylate cyclase 2F: GUCY2F (104513905); atrial natriuretic peptide receptor 1: 104509550.
  3',5'-Cyclic GMP <=> GMP. 3',5'-Cyclic GMP + H2O <=> GMP (R01234, EC 3.1.4.17, 3.1.4.35). Catalysed by cGMP-inhibited 3',5'-cyclic phosphodiesterase B: PDE3B (104504161); dual 3',5'-cyclic-AMP and -GMP phosphodiesterase 11: 104516357; calcium/calmodulin-dependent 3',5'-cyclic nucleotide phosphodiesterase: PDE1A (104517286); rod cGMP-specific 3',5'-cyclic phosphodiesterase subunit beta: PDE6B (104502934); cone cGMP-specific 3',5'-cyclic phosphodiesterase subunit alpha': PDE6C (104511965); retinal rod rhodopsin-sensitive cGMP 3',5'-cyclic phosphodiesterase subunit delta: PDE6D (104508190); retinal cone rhodopsin-sensitive cGMP 3',5'-cyclic phosphodiesterase subunit gamma: PDE6H (104509141); high affinity cGMP-specific 3',5'-cyclic phosphodiesterase 9: PDE9A (104512038); cGMP-specific 3',5'-cyclic phosphodiesterase: PDE5A (104512890); cAMP and cAMP-inhibited cGMP 3',5'-cyclic phosphodiesterase 10: PDE10A (104509477); cGMP-inhibited 3',5'-cyclic phosphodiesterase A: PDE3A (104514896).
  Guanine <=> GMP. GMP + Diphosphate <=> Guanine + 5-Phospho-alpha-D-ribose 1-diphosphate (R01229, EC 2.4.2.8). Catalysed by hypoxanthine phosphoribosyltransferase: 104515054, 104515154.
  Xanthine <=> Xanthosine 5'-phosphate. Xanthosine 5'-phosphate + Diphosphate <=> Xanthine + 5-Phospho-alpha-D-ribose 1-diphosphate (R02142, EC 2.4.2.8). Catalysed by hypoxanthine phosphoribosyltransferase: 104515054, 104515154.
  Xanthosine 5'-phosphate <=> Xanthosine. Xanthosine 5'-phosphate + H2O <=> Xanthosine + Orthophosphate (R02719, EC 3.1.3.5). Catalysed by 5'-nucleotidase: NT5C, 104504936, 104509008, NT5M, NT5C2, NT5C1A; 5'-nucleotidase: NT5E.
  Xanthosine <=> Xanthine. Xanthosine + Orthophosphate <=> Xanthine + alpha-D-Ribose 1-phosphate (R02297, EC 2.4.2.1). Catalysed by purine-nucleoside phosphorylase: PNP.
  1,7-Dimethylxanthine <=> 5-Acetylamino-6-formylamino-3-methyluracil (R07940, EC 2.3.1.5). Catalysed by arylamine N-acetyltransferase: 104513556, 104513557, 104513558.
  1,7-Dimethylxanthine <=> 1,7-Dimethyluric acid. 1,7-Dimethylxanthine + Oxygen + H2O <=> 1,7-Dimethyluric acid + Hydrogen peroxide (R07977, EC 1.17.3.2). Catalysed by xanthine dehydrogenase/oxidase: XDH.
  dGTP <=> dGMP. dGTP + H2O <=> dGMP + Diphosphate (R01855, EC 3.6.1.-). Catalysed by XTP/dITP diphosphohydrolase: ITPA (104502655).
  Deoxyguanosine <=> dGMP. ATP + Deoxyguanosine <=> ADP + dGMP (R01967, EC 2.7.1.113). Catalysed by deoxycitidine/deoxyadenosine/deoxyguanosine kinase: 104504346, 104504482.
  Deoxyguanosine <=> dGMP. dGMP + H2O <=> Deoxyguanosine + Orthophosphate (R01968, EC 3.1.3.5, 3.1.3.89). Catalysed by 5'-nucleotidase: NT5C, 104504936, 104509008, NT5M, NT5C2, NT5C1A; 5'-deoxynucleotidase: HDDC2 (104507472); 5'-nucleotidase: NT5E.
  Deoxyguanosine <=> Guanine. Deoxyguanosine + Orthophosphate <=> Guanine + 2-Deoxy-D-ribose 1-phosphate (R01969, EC 2.4.2.1). Catalysed by purine-nucleoside phosphorylase: PNP.
  Dihydrofolate <=> Folate. Dihydrofolate + NAD+ <=> Folate + NADH + H+ (R02235, EC 1.5.1.3). Catalysed by dihydrofolate reductase: 104516250.
  Folate <=> Tetrahydrofolate. Tetrahydrofolate + 2 NAD+ <=> Folate + 2 NADH + 2 H+ (R00937, EC 1.5.1.3). Catalysed by dihydrofolate reductase: 104516250.
  Tetrahydrofolate <=> 10-Formyltetrahydrofolate. 10-Formyltetrahydrofolate + NADP+ + H2O <=> Tetrahydrofolate + CO2 + NADPH + H+ (R00941, EC 1.5.1.6). Catalysed by formyltetrahydrofolate dehydrogenase: 104506303.
  5,10-Methylenetetrahydrofolate <=> 5-Methyltetrahydrofolate. 5-Methyltetrahydrofolate + NADP+ <=> 5,10-Methylenetetrahydrofolate + NADPH + H+ (R01224, EC 1.5.1.53). Catalysed by methylenetetrahydrofolate reductase (NADPH): MTHFR (104503465).
  Tetrahydrofolate <=> Folinic acid. Folinic acid + L-Glutamate <=> Tetrahydrofolate + N-Formyl-L-glutamate (R03189, EC 2.1.2.5). Catalysed by glutamate formiminotransferase / formiminotetrahydrofolate cyclodeaminase: FTCD.
  Folinic acid <=> 5,10-Methenyltetrahydrofolate. ATP + Folinic acid + H+ <=> ADP + Orthophosphate + 5,10-Methenyltetrahydrofolate (R02301, EC 6.3.3.2). Catalysed by 5-formyltetrahydrofolate cyclo-ligase: MTHFS (104504993).
  5,10-Methenyltetrahydrofolate <=> 5-Formiminotetrahydrofolate. 5-Formiminotetrahydrofolate + H+ <=> 5,10-Methenyltetrahydrofolate + Ammonia (R02302, EC 4.3.1.4). Catalysed by glutamate formiminotransferase / formiminotetrahydrofolate cyclodeaminase: FTCD.
  Tetrahydrofolate <=> 10-Formyltetrahydrofolate. L-Methionyl-tRNA + 10-Formyltetrahydrofolate <=> Tetrahydrofolate + N-Formylmethionyl-tRNA (R03940, EC 2.1.2.9). Catalysed by methionyl-tRNA formyltransferase: MTFMT (104512598).
  Tetrahydrofolate <=> 5,10-Methenyltetrahydrofolate. 5'-Phosphoribosylglycinamide + 5,10-Methenyltetrahydrofolate + H2O <=> 5'-Phosphoribosyl-N-formylglycinamide + Tetrahydrofolate (R04326, EC 2.1.2.2). Catalysed by phosphoribosylamine--glycine ligase / phosphoribosylglycinamide formyltransferase / phosphoribosylformylglycinamidine cyclo-ligase: 104506534.
  Folate <=> Tetrahydrofolate. Tetrahydrofolate + 2 NADP+ <=> Folate + 2 NADPH + 2 H+ (R00940, EC 1.5.1.3). Catalysed by dihydrofolate reductase: 104516250.
  Dihydrofolate <=> Folate. Dihydrofolate + NADP+ <=> Folate + NADPH + H+ (R02236, EC 1.5.1.3). Catalysed by dihydrofolate reductase: 104516250.
  L-Methionine <=> 4-Methylthio-2-oxobutanoic acid. L-Methionine + H2O + Oxygen <=> 4-Methylthio-2-oxobutanoic acid + Ammonia + Hydrogen peroxide (R00648, EC 1.4.3.2). Catalysed by L-amino-acid oxidase: IL4I1.
  Methanethiol <=> Hydrogen sulfide. Methanethiol + Oxygen + H2O <=> Hydrogen sulfide + Formaldehyde + Hydrogen peroxide (R01851, EC 1.8.3.4). Catalysed by methanethiol oxidase: 104506654, SELENBP1 (104508041).
  Thiosulfate <=> Sulfite. Thiosulfate + Cyanide ion <=> Sulfite + Thiocyanate (R01931, EC 2.8.1.1). Catalysed by thiosulfate/3-mercaptopyruvate sulfurtransferase: 104504456, 104506762.
  ADP <=> AMP. ADP + H2O <=> AMP + Orthophosphate (R00122, EC 3.6.1.5). Catalysed by apyrase: ENTPD8, ENTPD1, ENTPD3, 104514408.
  Adenosine <=> Adenine. Adenosine + Orthophosphate <=> Adenine + alpha-D-Ribose 1-phosphate (R01561, EC 2.4.2.1). Catalysed by purine-nucleoside phosphorylase: PNP; purine-nucleoside/S-methyl-5'-thioadenosine phosphorylase / adenosine deaminase: LACC1.
  AMP <=> Adenine. AMP + Diphosphate <=> Adenine + 5-Phospho-alpha-D-ribose 1-diphosphate (R00190, EC 2.4.2.7). Catalysed by adenine phosphoribosyltransferase: APRT (104502724).
  P1,P4-Bis(5'-adenosyl)tetraphosphate <=> ATP. P1,P4-Bis(5'-adenosyl)tetraphosphate + H2O <=> ATP + AMP (R00184, EC 3.6.1.17). Catalysed by bis(5'-nucleosidyl)-tetraphosphatase: NUDT2 (104510714).
  ATP <=> AMP. ATP + H2O <=> AMP + Diphosphate (R00087, EC 3.6.1.9). Catalysed by ectonucleotide pyrophosphatase/phosphodiesterase family member 1/3: ENPP1, ENPP3.
  ATP <=> 3',5'-Cyclic AMP. ATP <=> 3',5'-Cyclic AMP + Diphosphate (R00089, EC 4.6.1.1). Catalysed by adenylate cyclase 1: ADCY1; adenylate cyclase 7: ADCY7; adenylate cyclase 8: ADCY8; adenylate cyclase 9: ADCY9.
  3',5'-Cyclic AMP <=> AMP. 3',5'-Cyclic AMP + H2O <=> AMP (R00191, EC 3.1.4.17, 3.1.4.53). Catalysed by cAMP-specific phosphodiesterase 4: PDE4B (104507116); cGMP-inhibited 3',5'-cyclic phosphodiesterase B: PDE3B; dual 3',5'-cyclic-AMP and -GMP phosphodiesterase 11: 104516357; calcium/calmodulin-dependent 3',5'-cyclic nucleotide phosphodiesterase: PDE1A; high affinity cAMP-specific and IBMX-insensitive 3',5'-cyclic phosphodiesterase 8: PDE8A (104510870); cAMP and cAMP-inhibited cGMP 3',5'-cyclic phosphodiesterase 10: PDE10A; cGMP-inhibited 3',5'-cyclic phosphodiesterase A: PDE3A.
  dATP <=> dADP. dATP + Pyruvate <=> dADP + Phosphoenolpyruvate (R01138, EC 2.7.1.40). Catalysed by pyruvate kinase: 104516144.
  dADP <=> dAMP. ATP + dAMP <=> ADP + dADP (R01547, EC 2.7.4.3). Catalysed by adenylate kinase: 104502652, AK4, AK5, AK7; adenylate kinase: AK6; adenylate/nucleoside-diphosphate kinase: 104515607.
